SRR9274619.asm1 (Gibbons-Lab/2021_microbiome_course_data): Transport of unknown mechanism
Organism: an organism or community that the file does not name
6 reactions and 1 gene.
The model file names no subsystems; reactions are grouped by the subsystem or pathway that their identifiers have in BiGG, VMH, KEGG or MetaCyc, so a group may be only a fragment of its pathway.

reaction | equation | compartment | EC | gene rule | PMID
ADtr: Acetamide transport, extracellular | Acetamide [extracellular space] -> Acetamide [cytosol] | several | - | - | -
BTNTe: Release of biotin across the basolatral membrane | Biotin [cytosol] <-> Biotin [extracellular space] | several | - | k141_19_134 | -
DHPt | 4,5-dihydroxy-2,3-pentanedione [cytosol] -> 4,5-dihydroxy-2,3-pentanedione [extracellular space] | several | - | - | -
IBTOLt | Isobutanol [cytosol] -> Isobutanol [extracellular space] | several | - | - | -
THMtrbc: Thiamine transprot (passive - red blood cell) | Thiamin [extracellular space] <-> Thiamin [cytosol] | several | - | - | -
SUCCt: Succinate transport via diffusion | Succinate [extracellular space] <-> Succinate [cytosol] | several | - | - | -